One subsystem of bin_7_unicycler (gzampieri/coco_paper), a genome-scale metabolic model of an organism or community that the file does not name: 4 reactions and 4 genes.
The model file names no subsystems; reactions are grouped by the subsystem or pathway that their identifiers have in BiGG, VMH, KEGG or MetaCyc, so a group may be only a fragment of its pathway.

1. Adenylate kinase (Inorganic triphosphate), EC 2.7.4.3
   AMP + Inorganic triphosphate <-> ADP + Diphosphate  (cytosol)
   Genes: bin_7_unicycler__5_120

2. CMP deaminase, EC 3.5.4.12
   CMP + H+ + H2O -> Ammonium + UMP  (cytosol)
   Genes: bin_7_unicycler__4_19

3. CTP synthase  NH3, EC 6.3.4.2
   ATP + Ammonium + UTP -> ADP + CTP + 2 H+ + Phosphate  (cytosol)
   Genes: bin_7_unicycler__15_3

4. 5-Methylcytosine aminohydrolase, EC 3.5.4.1
   H+ + H2O + 5-Methylcytosine <-> Ammonium + Thymine  (cytosol)
   Genes: bin_7_unicycler__8_62

Genes: bin_7_unicycler__5_120, bin_7_unicycler__4_19, bin_7_unicycler__15_3, bin_7_unicycler__8_62

Subsystem: Nucleotide Metabolism